MGYG000308428.gff (ParkinsonLab/ChickenGIT_modeling): indole-3-acetate biosynthesis III (bacteria)
Organism: an organism or community that the file does not name
8 reactions and 1 gene.

reaction | equation | compartment | EC | gene rule | PMID
rxn00231_c0: Acetamide amidohydrolase | H2O + Acetamide → Acetate + NH3 | cytosol | 3.5.1.4 | MGYG000308428_60_635_2044 | -
rxn01843_c0: 2-phenylacetamide amidohydrolase | H2O + H+ + 2-Phenylacetamide → NH3 + PACT | cytosol | 3.5.1.4 | MGYG000308428_60_635_2044 | -
rxn02222_c0: Indole-3-acetamide amidohydrolase | H2O + Indole-3-acetamide → NH3 + Indoleacetate | cytosol | 3.5.1.4 | MGYG000308428_60_635_2044 | -
rxn02275_c0: 4-Guanidinobutanamide amidohydrolase | H2O + 4-Guanidinobutanamide → NH3 + 4-Guanidinobutanoate | cytosol | 3.5.1.4 | MGYG000308428_60_635_2044 | -
rxn03839_c0: AMID5 | H2O + Acrylamide → NH3 + Acrylate | cytosol | 3.5.1.4 | MGYG000308428_60_635_2044 | -
rxn03869_c0: Acylamide aminohydrolase | H2O + Benzamide → NH3 + Benzoate | cytosol | 3.5.1.4 | MGYG000308428_60_635_2044 | -
rxn06522_c0: Monocarboxylic acid amide amidohydrolase | H2O + Monocarboxylic acid amide → NH3 + Carboxylic acid | cytosol | 3.5.1.4 | MGYG000308428_60_635_2044 | -
rxn38279_c0: Nicotinamidase | H2O + Nicotinamide → NH3 + Niacin | cytosol | 3.5.1.4 | MGYG000308428_60_635_2044 | -